One subsystem of Cetobacterium_A_sp__NWS_MAG_00009__testmultiplegenomes_RAST_fbamodel_SEED_model (TheMEMOLab/SalmonMicrobialGenomeAtlas_SMGA), a genome-scale metabolic model of an organism or community that the file does not name: 6 reactions and 4 genes.
The model file names no subsystems; reactions are grouped by the subsystem or pathway that their identifiers have in BiGG, VMH, KEGG or MetaCyc, so a group may be only a fragment of its pathway.

- NADP + UDP-MurNAc ⇌ NADPH + H+ + UDP-N-acetylglucosamine enolpyruvate in the cytosol_0. UDP-N-acetylmuramate:NADP+ oxidoreductase (EC 1.1.1.158, 1.3.1.98), encoded by Cetobacterium_A_sp._NWS_MAG_00009__testmultiplegenomes.RAST.CDS.603.
- D-Glucosamine phosphate → D-Glucosamine1-phosphate in the cytosol_0. D-Glucosamine 1-phosphate 1,6-phosphomutase (EC 5.4.2.10), encoded by unknown gene.
- Acetyl-CoA + D-Glucosamine1-phosphate → CoA + H+ + N-Acetyl-D-glucosamine1-phosphate in the cytosol_0. Acetyl-CoA:D-glucosamine-1-phosphate N-acetyltransferase (EC 2.3.1.157), encoded by Cetobacterium_A_sp._NWS_MAG_00009__testmultiplegenomes.RAST.CDS.282 and Cetobacterium_A_sp._NWS_MAG_00009__testmultiplegenomes.RAST.CDS.282.
- UTP + N-Acetyl-D-glucosamine1-phosphate → PPi + UDP-N-acetylglucosamine in the cytosol_0. UTP:N-acetyl-alpha-D-glucosamine-1-phosphate uridylyltransferase (EC 2.7.7.23), encoded by Cetobacterium_A_sp._NWS_MAG_00009__testmultiplegenomes.RAST.CDS.282 and Cetobacterium_A_sp._NWS_MAG_00009__testmultiplegenomes.RAST.CDS.282.
- UDP-N-acetylglucosamine + Phosphoenolpyruvate → Phosphate + UDP-N-acetylglucosamine enolpyruvate in the cytosol_0. Phosphoenolpyruvate UDP N acetyl D glucosamine 1 carboxyvinyl transferase (EC 2.5.1.7), encoded by Cetobacterium_A_sp._NWS_MAG_00009__testmultiplegenomes.RAST.CDS.734 or Cetobacterium_A_sp._NWS_MAG_00009__testmultiplegenomes.RAST.CDS.803.
- Acetate + D-Glucosamine phosphate → H2O + N-Acetyl-D-glucosamine 6-phosphate in the cytosol_0. N-Acetyl-D-glucosamine-6-phosphate amidohydrolase (EC 3.5.1.25), encoded by unknown gene.

Genes: Cetobacterium_A_sp._NWS_MAG_00009__testmultiplegenomes.RAST.CDS.603, Cetobacterium_A_sp._NWS_MAG_00009__testmultiplegenomes.RAST.CDS.734, Cetobacterium_A_sp._NWS_MAG_00009__testmultiplegenomes.RAST.CDS.803, Cetobacterium_A_sp._NWS_MAG_00009__testmultiplegenomes.RAST.CDS.282

Subsystem: Amino sugar and nucleotide sugar metabolism